Fructose and mannose metabolism in Tardibacter chloracetimidivorans
Subsystem of 1921510.0 (lanl/friendlyNets), a genome-scale metabolic model of Tardibacter chloracetimidivorans. It holds 4 reactions and 4 genes.
The model file names no subsystems; reactions are grouped by the subsystem or pathway that their identifiers have in BiGG, VMH, KEGG or MetaCyc, so a group may be only a fragment of its pathway.

1. GDP-mannose 4,6-hydro-lyase (GDP-4-dehydro-6-deoxy-D-mannose-forming) (rxn00642_c0), EC 4.2.1.47
   GDP-mannose → H2O + GDP-4-dehydro-D-rhamnose  (cytosol)
   Genes: WP_072598844.1

2. GDP-L-fucose:NADP+ 4-oxidoreductase (3,5-epimerizing) (rxn03962_c0), EC 1.1.1.271
   GDP-L-fucose + NADP ⇌ NADPH + H+ + GDP-4-dehydro-D-rhamnose  (cytosol)
   Genes: WP_072598282.1

3. D-Glucitol:NAD+ 2-oxidoreductase (rxn00634_c0), EC 1.1.1.124, 1.1.1.138, 1.1.1.14
   Sorbitol + NAD ⇌ NADH + H+ + D-Fructose  (cytosol)
   Genes: WP_072596939.1

4. D-Mannose 6-phosphate 1,6-phosphomutase (rxn01329_c0), EC 5.4.2.8
   D-mannose-6-phosphate ⇌ D-Mannose1-phosphate  (cytosol)
   Genes: WP_066664338.1

Genes: WP_072598844.1, WP_072598282.1, WP_072596939.1, WP_066664338.1